Pyrimidine metabolism in an organism or community that the file does not name
Subsystem of bin_16_metaspades (gzampieri/coco_paper), a genome-scale metabolic model of an organism or community that the file does not name. It holds 4 reactions and 4 genes.
The model file names no subsystems; reactions are grouped by the subsystem or pathway that their identifiers have in BiGG, VMH, KEGG or MetaCyc, so a group may be only a fragment of its pathway.

1. DCTP deaminase, EC 3.5.4.13
   CTP + H+ + H2O => Ammonium + UTP  (cytosol)
   Genes: bin_16_metaspades__28_12

2. ITP:cytidine 5'-phosphotransferase, EC 2.7.1.48
   Cytidine + ITP => CMP + H+ + IDP  (cytosol)
   Genes: bin_16_metaspades__56_4

3. Pyruvate kinase(5), EC 2.7.1.40
   H+ + IDP + Phosphoenolpyruvate => ITP + Pyruvate  (cytosol)
   Genes: bin_16_metaspades__4_33

4. Uridine kinase (ITP:Uridine), EC 2.7.1.48
   ITP + Uridine => H+ + IDP + UMP  (cytosol)
   Genes: bin_16_metaspades__18_15 or bin_16_metaspades__56_4

Genes: bin_16_metaspades__28_12, bin_16_metaspades__56_4, bin_16_metaspades__4_33, bin_16_metaspades__18_15